A KEGG organism pathway
Organism: Streptococcus pneumoniae SPN034183 (serotype 3) (Prokaryotes > Bacteria > Bacilli > Streptococcus)
Genes are placed on KEGG's reference pathway by orthology. The organism may not use every step.

## Genes
  mvaK1 (SPN034183_03840): mevalonate kinase [K00869; EC 2.7.1.36]
  sodA (SPN034183_06940): superoxide dismutase [Mn] [K04564; EC 1.15.1.1]

This pathway is Peroxisome - Streptococcus pneumoniae SPN034183 (serotype 3).
KEGG pathway spnu04146
Class: Cellular Processes > Transport and catabolism
